One subsystem of sve_target_model_sco (kaist-sbml/gem), a genome-scale metabolic model of an organism or community that the file does not name: 205 reactions.

reaction | equation | compartment | EC | gene rule | PMID
S. coelicolor biomass objective function - with 75.7 GAM estimate | 0.000227 Triacylglycerol (tripentadecanoyl, n-C15:0) + 0.000764 phosphatidylethanolamine (diisotetradecanoyl, iso-C14:0) + 0.002236 Siroheme + 5.9e-05 phosphatidylinositol (diisotetradecanoyl, iso-C14:0) + 0.001026 phosphatidylethanolamine (dihexadec-9enoyl, n-C16:1) + 0.004581 5,6,7,8-Tetrahydrofolate + 0.00416 Triacylglycerol (trihexadecanoyl, n-C16:0) + 0.000658 Mn2+ + 0.002184 phosphatidylethanolamine (diisopentadecanoyl, iso-C15:0) + 0.004614 Triacylglycerol (triisohexadecanoyl, iso-C16:0) + 0.002592 FAD + 0.002744 NADP+ + 0.08069 L-Cysteine + 0.005397 Riboflavin + 0.003536 glycerol teichoic acid (n=25), unlinked, unsubstituted + 0.25085 L-Glutamate + 0.00274 NADPH + 0.0708 L-Lysine + 0.007428 Fe3+ + 0.002387 Heme A + 0.012379 Ammonium + 0.0002 1,2-dihexadec-9-enoyl-sn-glycerol 3-phosphate + 0.18599 L-Aspartate + 0.03275 L-Tryptophan + 0.00446 5,10-Methylenetetrahydrofolate + 0.004185 mycothiol (reduced) + 0.12059 L-Methionine + 0.37332 L-Proline + 0.000218 phosphatidylethanolamine (dipentadecanoyl, n-C15:0) + 0.13981 L-Leucine + 0.003933 Triacylglycerol (triante-isopentadecanoyl, ante-iso-C15:0) + 0.00097 cardiolipin (ante-isotetraheptadecanoyl, ante-iso-C17:0) + 0.083227 UDP-N-acetyl-D-glucosamine + 0.10035 GTP + 0.154187 Glycogen + 0.18569 potassium + 0.001616 phosphatidylethanolamine (diisoheptadecanoyl, iso-C17:0) + 0.001068 Triacylglycerol (trihexadec-9-enoyl, n-C16:1) + 0.042326 dTTP + 0.60978 L-Alanine + 0.003536 glycerol teichoic acid (n=25), unlinked, D-ala substituted + 0.022527 Putrescine + 6.8e-05 1,2-ditetradecanoyl-sn-glycerol 3-phosphate + 0.26691 L-Threonine + 0.000213 cardiolipin (isotetratetradecanoyl, iso-C14:0) + 0.010787 lipoate (protein bound) + 0.003778 phosphatidylethanolamine (diante-isopentadecanoyl, ante-iso-C15:0) + 0.000796 Triacylglycerol (triisotetradecanoyl, iso-C14:0) + 0.003306 Protoheme + 0.008253 magnesium + 0.000349 phosphatidylethanolamine (ditetradecanoyl, n-C14:0) + 0.004431 5-Methyltetrahydrofolate + 0.000674 Cu2+ + 0.000364 Triacylglycerol (tritetradecanoyl, n-C14:0) + 0.004126 Sulfate + 0.006388 Fe2+ + 0.00061 cardiolipin (isotetrapentadecanoyl, iso-C15:0) + 4.2e-05 1,2-dipentadecanoyl-sn-glycerol 3-phosphate + 0.000324 Zinc + 0.00235 molybdopterin guanine dinucleotide + 0.002273 Triacylglycerol (triisopentadecanoyl, iso-C15:0) + 0.22152 L-Valine + 1.7e-05 phosphatidylinositol (dipentadecanoyl, n-C15:0) + 0.003536 glycerol teichoic acid (n=25), unlinked, glucose substituted + 0.02984 two linked disacharide tetrapeptide murein units (uncrosslinked, middle of chain) + 0.009842 Spermine + 0.016297 dATP + 0.001286 Adenosylcobalamin + 0.001238 cardiolipin (isotetrahexadecanoyl, iso-C16:0) + 75.8105 ATP + 0.00031 phosphatidylinositol (dihexadecanoyl, n-C16:0) + 0.000169 phosphatidylinositol (diisopentadecanoyl, iso-C15:0) + 0.06539 L-Tyrosine + 0.013699 Spermidine + 6.1e-05 cardiolipin (tetrapentadecanoyl, n-C15:0) + 0.21339 L-Serine + 0.042326 dCTP + 0.000269 phosphatidylinositol (diante-isoheptadecanoyl, ante-iso-C17:0) + 0.008349 Biotin + 0.001682 Triacylglycerol (triisoheptadecanoyl, iso-C17:0) + 0.24831 L-Isoleucine + 0.000344 phosphatidylinositol (diisohexadecanoyl, iso-C16:0) + 8e-05 phosphatidylinositol (dihexadec-9enoyl, n-C16:1) + 0.000735 1,2-diante-isopentadecanoyl-sn-glycerol 3-phosphate + 2.4e-05 Co2+ + 0.002427 Heme O + 0.001116 cardiolipin (tetrahexadecanoyl, n-C16:0) + 0.003472 phosphatidylethanolamine (diante-isoheptadecanoyl, ante-iso-C17:0) + 0.13226 CTP + 0.00258 Menaquinol 9 + 0.07991 L-Histidine + 0.019494 1,5-Diaminopentane + 7e-06 Molybdate + 0.030136 two disacharide linked murein units, tetrapeptide corsslinked tetrapeptide (A2pm->D-ala) (middle of chain) + 0.000676 1,2-diante-isoheptadecanoyl-sn-glycerol 3-phosphate + 0.17554 UTP + 0.000451 cardiolipin (isotetraheptadecanoyl, iso-C17:0) + 0.004952 Chloride + 0.000287 cardiolipin (tetrahexadec-9-enoyl, n-C16:1) + 0.016297 dGTP + 2.7e-05 phosphatidylinositol (ditetradecanoyl, n-C14:0) + 0.008287 Pyridoxal 5'-phosphate + 0.001055 cardiolipin (ante-isotetrapentadecanoyl, ante-iso-C15:0) + 0.011698 [2Fe-2S] iron-sulfur cluster + 0.000293 phosphatidylinositol (diante-isopentadecanoyl, ante-iso-C15:0) + 0.000149 1,2-diisotetradecanoyl-sn-glycerol 3-phosphate + 0.13521 L-Phenylalanine + 0.000307 nickel + 0.005849 [4Fe-4S] iron-sulfur cluster + 0.10195 L-Arginine + 0.00481 Thiamine diphosphate + 0.000778 1,2-dihexadecanoyl-sn-glycerol 3-phosphate + 0.003062 NADH + 0.000425 1,2-diisopentadecanoyl-sn-glycerol 3-phosphate + 0.55317 Glycine + 0.18343 L-Asparagine + 0.005085 S-Adenosyl-L-methionine + 0.166453 UDPgalactose + 9.8e-05 cardiolipin (tetratetradecanoyl, n-C14:0) + 71.6244 H2O + 0.002198 Undecaprenyl diphosphate + 0.003066 NAD+ + 0.004952 Calcium + 0.000863 1,2-diisohexadecanoyl-sn-glycerol 3-phosphate + 0.004309 10-Formyltetrahydrofolate + 0.000125 phosphatidylinositol (diisoheptadecanoyl, iso-C17:0) + 0.003614 Triacylglycerol (triante-isoheptadecanoyl, ante-iso-C17:0) + 0.001282 bis-molybdopterin guanine dinucleotide + 0.003997 phosphatidylethanolamine (dihexadecanoyl, n-C16:0) + 0.087643 Trehalose + 0.1418 L-Glutamine + 0.00266 CoA + 0.000314 1,2-diisoheptadecanoyl-sn-glycerol 3-phosphate + 0.004433 phosphatidylethanolamine (diisohexadecanoyl, iso-C16:0) => 0.635847 Diphosphate + 75.7 ADP + 75.7 Phosphate + 0.24968 UDP + 76.5855 H+ | cytoplasm | - | - | -
Sink needed to allow p-Cresol to leave system | p-Cresol + p-Cresol => | cytoplasm | - | - | -
Sink needed to allow 5'-deoxyribose to leave system | 5'-deoxyribose + 5'-deoxyribose => | cytoplasm | - | - | -
Sink needed to allow S-Adenosyl-4-methylthio-2-oxobutanoate to leave system | S-Adenosyl-4-methylthio-2-oxobutanoate + S-Adenosyl-4-methylthio-2-oxobutanoate => | cytoplasm | - | - | -
Sink needed to allow dialuric acid to leave system | Dialuric acid + Dialuric acid => | cytoplasm | - | - | -
1,4-alpha-D-glucan exchange | 1,4-alpha-D-glucan + 1,4-alpha-D-glucan => | extracellular | - | - | -
1,5-Diaminopentane exchange | 1,5-Diaminopentane + 1,5-Diaminopentane => | extracellular | - | - | -
1-alpha-D-Galactosyl-myo-inositol exchange | 1-alpha-D-Galactosyl-myo-inositol + 1-alpha-D-Galactosyl-myo-inositol => | extracellular | - | - | -
2',3'-Cyclic AMP exchange | 2',3'-Cyclic AMP + 2',3'-Cyclic AMP => | extracellular | - | - | -
2',3'-Cyclic CMP exchange | 2',3'-Cyclic CMP + 2',3'-Cyclic CMP => | extracellular | - | - | -
2',3'-Cyclic GMP exchange | 2',3'-Cyclic GMP + 2',3'-Cyclic GMP => | extracellular | - | - | -
2',3'-Cyclic UMP exchange | 2',3'-Cyclic UMP + 2',3'-Cyclic UMP => | extracellular | - | - | -
meso-2,6-Diaminoheptanedioate exchange | meso-2,6-Diaminoheptanedioate + meso-2,6-Diaminoheptanedioate => | extracellular | - | - | -
2-Dehydro-3-deoxy-D-gluconate exchange | 2-Dehydro-3-deoxy-D-gluconate + 2-Dehydro-3-deoxy-D-gluconate => | extracellular | - | - | -
3'-AMP exchange | 3'-AMP + 3'-AMP => | extracellular | - | - | -
3'-cmp exchange | 3'-cmp + 3'-cmp => | extracellular | - | - | -
3'-GMP exchange | 3'-GMP + 3'-GMP => | extracellular | - | - | -
3'-UMP exchange | 3'-UMP + 3'-UMP => | extracellular | - | - | -
4-Aminobutanoate exchange | 4-Aminobutanoate + 4-Aminobutanoate => | extracellular | - | - | -
5-Dehydro-D-gluconate exchange | 5-Dehydro-D-gluconate + 5-Dehydro-D-gluconate => | extracellular | - | - | -
5-Methylthio-D-ribose exchange | 5-Methylthio-D-ribose + 5-Methylthio-D-ribose => | extracellular | - | - | -
D-arabinitol transport via ABC system | D-Arabinitol + D-Arabinitol => | extracellular | - | - | -
Acetate exchange | Acetate + Acetate => | extracellular | - | - | -
Acetaldehyde exchange | Acetaldehyde + Acetaldehyde => | extracellular | - | - | -
N-Acetyl-D-glucosamine exchange | N-Acetyl-D-glucosamine + N-Acetyl-D-glucosamine => | extracellular | - | - | -
O-Acetyl-L-serine exchange | O-Acetyl-L-serine + O-Acetyl-L-serine => | extracellular | - | - | -
Adenine exchange | Adenine + Adenine => | extracellular | - | - | -
Adenosine exchange | Adenosine + Adenosine => | extracellular | - | - | -
Agmatine exchange | Agmatine + Agmatine => | extracellular | - | - | -
2-Oxoglutarate exchange | 2-Oxoglutarate + 2-Oxoglutarate => | extracellular | - | - | -
D-Alanyl-D-alanine exchange | D-Alanyl-D-alanine + D-Alanyl-D-alanine => | extracellular | - | - | -
beta-Alanine exchange | beta-Alanine + beta-Alanine => | extracellular | - | - | -
D-Alanine exchange | D-Alanine + D-Alanine => | extracellular | - | - | -
L-Alanine exchange | L-Alanine + L-Alanine => | extracellular | - | - | -
Allantoin exchange | Allantoin + Allantoin => | extracellular | - | - | -
AMP exchange | AMP + AMP => | extracellular | - | - | -
L-Arabinose exchange | L-Arabinose + L-Arabinose => | extracellular | - | - | -
L-Arginine exchange | L-Arginine + L-Arginine => | extracellular | - | - | -
L-Asparagine exchange | L-Asparagine + L-Asparagine => | extracellular | - | - | -
arsenite exchange | arsenite + arsenite => | extracellular | - | - | -
L-Aspartate exchange | L-Aspartate + L-Aspartate => | extracellular | - | - | -
(R)-3-Hydroxybutanoate exchange | (R)-3-Hydroxybutanoate + (R)-3-Hydroxybutanoate => | extracellular | - | - | -
Biotin exchange | Biotin + Biotin => | extracellular | - | - | -
Calcium exchange | Calcium + Calcium <=> | extracellular | - | - | -
Cobinamide exchange | Cobinamide + Cobinamide => | extracellular | - | - | -
Cob(I)alamin exchange | Cob(I)alamin + Cob(I)alamin => | extracellular | - | - | -
Cadmium exchange | Cadmium + Cadmium => | extracellular | - | - | -
calcium-dependent antibiotics 2b exchange | calcium-dependent antibiotics 2b + calcium-dependent antibiotics 2b => | extracellular | - | - | -
cellobiose exchange | Cellobiose + Cellobiose => | extracellular | - | - | -
Choline exchange | Choline + Choline => | extracellular | - | - | -
chitobiose exchange | N,N'-diacetylchitobiose + N,N'-diacetylchitobiose => | extracellular | - | - | -
Citrate exchange | Citrate + Citrate => | extracellular | - | - | -
Chloride exchange | Chloride + Chloride <=> | extracellular | - | - | -
CMP exchange | CMP + CMP => | extracellular | - | - | -
CO2 exchange | CO2 + CO2 <=> | extracellular | - | - | -
Co2+ exchange | Co2+ + Co2+ <=> | extracellular | - | - | -
coelichelin exchange | Coelichelin (unloaded) + Coelichelin (unloaded) => | extracellular | - | - | -
Cytosine exchange | Cytosine + Cytosine => | extracellular | - | - | -
Cu+ exchange | Cu+ + Cu+ => | extracellular | - | - | -
Cu2+ exchange | Cu2+ + Cu2+ <=> | extracellular | - | - | -
L-Cysteine exchange | L-Cysteine + L-Cysteine => | extracellular | - | - | -
Cytidine exchange | Cytidine + Cytidine => | extracellular | - | - | -
Deoxyadenosine exchange | Deoxyadenosine + Deoxyadenosine => | extracellular | - | - | -
dAMP exchange | dAMP + dAMP => | extracellular | - | - | -
dCMP exchange | dCMP + dCMP => | extracellular | - | - | -
Deoxycytidine exchange | Deoxycytidine + Deoxycytidine => | extracellular | - | - | -
desferrioxamine B exchange | Ferrioxamine B (unloaded) + Ferrioxamine B (unloaded) => | extracellular | - | - | -
desferrioxamine E exchange | Ferrioxamine E (unloaded) + Ferrioxamine E (unloaded) => | extracellular | - | - | -
dGMP exchange | dGMP + dGMP => | extracellular | - | - | -
Deoxyguanosine exchange | Deoxyguanosine + Deoxyguanosine => | extracellular | - | - | -
Dihydroxyacetone exchange | Dihydroxyacetone + Dihydroxyacetone => | extracellular | - | - | -
dIMP exchange | dIMP + dIMP => | extracellular | - | - | -
Deoxyinosine exchange | Deoxyinosine + Deoxyinosine => | extracellular | - | - | -
Deoxyribose exchange | Deoxyribose + Deoxyribose => | extracellular | - | - | -
dTMP exchange | dTMP + dTMP => | extracellular | - | - | -
dUMP exchange | dUMP + dUMP => | extracellular | - | - | -
Deoxyuridine exchange | Deoxyuridine + Deoxyuridine => | extracellular | - | - | -
epimelibiose exchange | Epimelibiose + Epimelibiose => | extracellular | - | - | -
Ethanolamine exchange | Ethanolamine + Ethanolamine => | extracellular | - | - | -
Ethanol exchange | Ethanol + Ethanol => | extracellular | - | - | -
Formaldehyde exchange | Formaldehyde + Formaldehyde => | extracellular | - | - | -
Fe2+ exchange | Fe2+ + Fe2+ <=> | extracellular | - | - | -
Fe3+ exchange | Fe3+ + Fe3+ <=> | extracellular | - | - | -
ferricoelichelin exchange | Ferricoelichelin + Ferricoelichelin => | extracellular | - | - | -
ferrioxamine B exchange | Ferrioxamine B + Ferrioxamine B => | extracellular | - | - | -
ferrioxamine E exchange | Ferrioxamine E + Ferrioxamine E => | extracellular | - | - | -
Formate exchange | Formate + Formate => | extracellular | - | - | -
D-Fructose exchange | D-Fructose + D-Fructose => | extracellular | - | - | -
Fumarate exchange | Fumarate + Fumarate => | extracellular | - | - | -
sn-Glycero-3-phosphocholine exchange | sn-Glycero-3-phosphocholine + sn-Glycero-3-phosphocholine => | extracellular | - | - | -
sn-Glycero-3-phosphoethanolamine exchange | sn-Glycero-3-phosphoethanolamine + sn-Glycero-3-phosphoethanolamine => | extracellular | - | - | -
Glycerophosphoglycerol exchange | Glycerophosphoglycerol + Glycerophosphoglycerol => | extracellular | - | - | -
sn-Glycero-3-phospho-1-inositol exchange | sn-Glycero-3-phospho-1-inositol + sn-Glycero-3-phospho-1-inositol => | extracellular | - | - | -
Glycerophosphoserine exchange | Glycerophosphoserine + Glycerophosphoserine => | extracellular | - | - | -
gamma-actinorhodin exchange | gamma-actinorhodin + gamma-actinorhodin => | extracellular | - | - | -
D-Galactose exchange | D-Galactose + D-Galactose => | extracellular | - | - | -
D-Galactonate exchange | D-Galactonate + D-Galactonate => | extracellular | - | - | -
galactosylglycerol exchange | Galactosylglycerol + Galactosylglycerol => | extracellular | - | - | -
D-Glucose exchange | D-Glucose + D-Glucose <=> | extracellular | - | - | -
D-Gluconate exchange | D-Gluconate + D-Gluconate => | extracellular | - | - | -
D-Glucarate exchange | D-Glucarate + D-Glucarate => | extracellular | - | - | -
L-Glutamine exchange | L-Glutamine + L-Glutamine => | extracellular | - | - | -
L-Glutamate exchange | L-Glutamate + L-Glutamate => | extracellular | - | - | -
Glycine exchange | Glycine + Glycine => | extracellular | - | - | -
D-Glyceraldehyde exchange | D-Glyceraldehyde + D-Glyceraldehyde => | extracellular | - | - | -
Glycine betaine exchange | Glycine betaine + Glycine betaine => | extracellular | - | - | -
Glycerol exchange | Glycerol + Glycerol => | extracellular | - | - | -
Glycerol 3-phosphate exchange | Glycerol 3-phosphate + Glycerol 3-phosphate => | extracellular | - | - | -
Glycolate exchange | Glycolate + Glycolate => | extracellular | - | - | -
(R)-Glycerate exchange | (R)-Glycerate + (R)-Glycerate => | extracellular | - | - | -
GMP exchange | GMP + GMP => | extracellular | - | - | -
Guanosine exchange | Guanosine + Guanosine => | extracellular | - | - | -
Guanine exchange | Guanine + Guanine => | extracellular | - | - | -
H+ exchange | H+ + H+ <=> | extracellular | - | - | -
H2O exchange | H2O + H2O <=> | extracellular | - | - | -
Hydrogen peroxide exchange | Hydrogen peroxide + Hydrogen peroxide => | extracellular | - | - | -
Hydrogen sulfide exchange | Hydrogen sulfide + Hydrogen sulfide => | extracellular | - | - | -
L-Histidine exchange | L-Histidine + L-Histidine => | extracellular | - | - | -
L-Homoserine exchange | L-Homoserine + L-Homoserine => | extracellular | - | - | -
L-Idonate exchange | L-Idonate + L-Idonate => | extracellular | - | - | -
L-Isoleucine exchange | L-Isoleucine + L-Isoleucine => | extracellular | - | - | -
IMP exchange | IMP + IMP => | extracellular | - | - | -
Indole exchange | Indole + Indole => | extracellular | - | - | -
myo-Inositol exchange | myo-Inositol + myo-Inositol => | extracellular | - | - | -
Inosine exchange | Inosine + Inosine => | extracellular | - | - | -
K+ exchange | potassium + potassium <=> | extracellular | - | - | -
D-lactate exchange | D-Lactate + D-Lactate => | extracellular | - | - | -
L-Lactate exchange | L-Lactate + L-Lactate => | extracellular | - | - | -
L-alanine-D-glutamate exchange | L-alanine-D-glutamate + L-alanine-D-glutamate => | extracellular | - | - | -
Lactose exchange | Lactose + Lactose => | extracellular | - | - | -
L-Leucine exchange | L-Leucine + L-Leucine => | extracellular | - | - | -
Lipoate exchange | Lipoate + Lipoate => | extracellular | - | - | -
L-Lysine exchange | L-Lysine + L-Lysine => | extracellular | - | - | -
L-Lyxose exchange | L-Lyxose + L-Lyxose => | extracellular | - | - | -
L-Malate exchange | L-Malate + L-Malate => | extracellular | - | - | -
Maltose exchange | Maltose + Maltose => | extracellular | - | - | -
Maltoheptaose exchange | Maltoheptaose + Maltoheptaose => | extracellular | - | - | -
Maltohexaose exchange | Maltohexaose + Maltohexaose => | extracellular | - | - | -
Maltopentaose exchange | Maltopentaose + Maltopentaose => | extracellular | - | - | -
Maltotriose exchange | Maltotriose + Maltotriose => | extracellular | - | - | -
Maltotetraose exchange | Maltotetraose + Maltotetraose => | extracellular | - | - | -
D-Mannose exchange | D-Mannose + D-Mannose => | extracellular | - | - | -
Melibiose exchange | Melibiose + Melibiose => | extracellular | - | - | -
melibiitol exchange | Melibiitol + Melibiitol => | extracellular | - | - | -
methanol exchange | Methanol + Methanol => | extracellular | - | - | -
L-Methionine exchange | L-Methionine + L-Methionine => | extracellular | - | - | -
Mg exchange | magnesium + magnesium <=> | extracellular | - | - | -
Mn2+ exchange | Mn2+ + Mn2+ <=> | extracellular | - | - | -
D-Mannitol exchange | D-Mannitol + D-Mannitol => | extracellular | - | - | -
Molybdate exchange | Molybdate + Molybdate <=> | extracellular | - | - | -
Nitrous oxide exchange | Nitrous oxide + Nitrous oxide => | extracellular | - | - | -
Sodium exchange | Sodium + Sodium <=> | extracellular | - | - | -
Nicotinate exchange | Nicotinate + Nicotinate => | extracellular | - | - | -
Ammonia exchange | Ammonium + Ammonium <=> | extracellular | - | - | -
Ni2+ exchange | nickel + nickel <=> | extracellular | - | - | -
NMN exchange | NMN + NMN => | extracellular | - | - | -
Nitric oxide exchange | Nitric oxide + Nitric oxide => | extracellular | - | - | -
Nitrite exchange | Nitrite + Nitrite => | extracellular | - | - | -
Nitrate exchange | Nitrate + Nitrate => | extracellular | - | - | -
O2 exchange | O2 + O2 <=> | extracellular | - | - | -
Ornithine exchange | Ornithine + Ornithine => | extracellular | - | - | -
Orotate exchange | Orotate + Orotate => | extracellular | - | - | -
Phenylacetaldehyde exchange | Phenylacetaldehyde + Phenylacetaldehyde => | extracellular | - | - | -
L-Phenylalanine exchange | L-Phenylalanine + L-Phenylalanine => | extracellular | - | - | -
Phosphate exchange | Phosphate + Phosphate <=> | extracellular | - | - | -
(R)-Pantothenate exchange | (R)-Pantothenate + (R)-Pantothenate => | extracellular | - | - | -
Propionate exchange | Propionate (n-C3:0) + Propionate (n-C3:0) => | extracellular | - | - | -
L-Proline exchange | L-Proline + L-Proline => | extracellular | - | - | -
Putrescine exchange | Putrescine + Putrescine => | extracellular | - | - | -
Pyridoxamine exchange | Pyridoxamine + Pyridoxamine => | extracellular | - | - | -
Pyridoxal exchange | Pyridoxal + Pyridoxal => | extracellular | - | - | -
Pyridoxine exchange | Pyridoxine + Pyridoxine => | extracellular | - | - | -
Pyruvate exchange | Pyruvate + Pyruvate => | extracellular | - | - | -
raffinose exchange | Raffinose + Raffinose => | extracellular | - | - | -
D-Ribose exchange | D-Ribose + D-Ribose => | extracellular | - | - | -
L-Rhamnose exchange | L-Rhamnose + L-Rhamnose => | extracellular | - | - | -
Salicin exchange | Salicin + Salicin => | extracellular | - | - | -
D-Sorbitol exchange | D-Sorbitol + D-Sorbitol => | extracellular | - | - | -
L-Serine exchange | L-Serine + L-Serine => | extracellular | - | - | -
Shikimate exchange | Shikimate + Shikimate => | extracellular | - | - | -
Sulfate exchange | Sulfate + Sulfate <=> | extracellular | - | - | -
Spermidine exchange | Spermidine + Spermidine => | extracellular | - | - | -
Succinate exchange | Succinate + Succinate => | extracellular | - | - | -
D-tartrate exchange | D-tartrate + D-tartrate => | extracellular | - | - | -
Taurine exchange | Taurine + Taurine => | extracellular | - | - | -
Thiamin exchange | Thiamin + Thiamin => | extracellular | - | - | -
L-Threonine exchange | L-Threonine + L-Threonine => | extracellular | - | - | -
Thymine exchange | Thymine + Thymine => | extracellular | - | - | -
Thymidine exchange | Thymidine + Thymidine => | extracellular | - | - | -
Trehalose exchange | Trehalose + Trehalose => | extracellular | - | - | -
L-Tryptophan exchange | L-Tryptophan + L-Tryptophan => | extracellular | - | - | -
tungstate exchange | tungstate + tungstate <=> | extracellular | - | - | -
L-Tyrosine exchange | L-Tyrosine + L-Tyrosine => | extracellular | - | - | -
UMP exchange | UMP + UMP => | extracellular | - | - | -
Uracil exchange | Uracil + Uracil => | extracellular | - | - | -
Urea exchange | Urea + Urea => | extracellular | - | - | -
Uridine exchange | Uridine + Uridine => | extracellular | - | - | -
L-Valine exchange | L-Valine + L-Valine => | extracellular | - | - | -
Vanillate exchange | Vanillate + Vanillate => | extracellular | - | - | -
Xanthine exchange | Xanthine + Xanthine => | extracellular | - | - | -
Xanthosine 5'-phosphate exchange | Xanthosine 5'-phosphate + Xanthosine 5'-phosphate => | extracellular | - | - | -
Xanthosine exchange | Xanthosine + Xanthosine => | extracellular | - | - | -
D-Xylose exchange | D-Xylose + D-Xylose => | extracellular | - | - | -
Xylitol exchange | Xylitol + Xylitol => | extracellular | - | - | -
Zinc exchange | Zinc + Zinc <=> | extracellular | - | - | -

Subsystem: Exchange